One subsystem of KBase model GCF_000021985.1, a genome-scale metabolic model of Thioalkalivibrio sulfidiphilus HL-EbGr7: 11 reactions and 9 genes.
The model file names no subsystems; reactions are grouped by the subsystem or pathway that their identifiers have in BiGG, VMH, KEGG or MetaCyc, so a group may be only a fragment of its pathway.

reaction | equation | compartment | EC | gene rule | PMID
(S)-malate:NAD+ oxidoreductase | NAD + L-Malate ⇌ NADH + Oxaloacetate + H+ | cytosol | 1.1.1.299, 1.1.1.37 | TGR7_RS14905 | -
acetyl-CoA:oxaloacetate C-acetyltransferase (thioester-hydrolysing) | H2O + Acetyl-CoA + Oxaloacetate → CoA + H+ + Citrate | cytosol | 2.3.3.1, 2.3.3.16, 2.3.3.3 | TGR7_RS06520 | -
citrate hydro-lyase (cis-aconitate-forming) | Citrate ⇌ H2O + cis-Aconitate | cytosol | 4.2.1.3, 4.2.1.4 | TGR7_RS09235 | -
isocitrate hydro-lyase (cis-aconitate-forming) | Isocitrate ⇌ H2O + cis-Aconitate | cytosol | 4.2.1.3 | TGR7_RS09235 | -
Succinate:CoA ligase (ADP-forming) | ATP + CoA + Succinate ⇌ ADP + Phosphate + Succinyl-CoA | cytosol | 6.2.1.5 | TGR7_RS03990 and TGR7_RS04000 | -
succinyl-CoA:enzyme N6-(dihydrolipoyl)lysine S-succinyltransferase | Succinyl-CoA + Dihydrolipoamide ⇌ CoA + S-Succinyldihydrolipoamide | cytosol | 2.3.1.61 | TGR7_RS00385 | -
3-Carboxy-1-hydroxypropyl-ThPP:lipoamde | Lipoamide + 3-Carboxy-1-hydroxypropyl-ThPP ⇌ TPP + S-Succinyldihydrolipoamide | cytosol | 1.2.4.2 | TGR7_RS00390 | -
2-Oxoglutarate:Thiamin diphosphate 2-oxidoreductase(decarboxylating | 2-Oxoglutarate + TPP + H+ → CO2 + 3-Carboxy-1-hydroxypropyl-ThPP | cytosol | 1.2.4.2 | TGR7_RS00390 | -
(S)-malate hydro-lyase (fumarate-forming) | L-Malate ⇌ H2O + Fumarate | cytosol | 4.2.1.2 | TGR7_RS09255 | -
Isocitrate:NADP+ oxidoreductase (decarboxylating) | NADP + Isocitrate ⇌ NADPH + H+ + Oxalosuccinate | cytosol | 1.1.1.42 | TGR7_RS09215 | -
oxalosuccinate carboxy-lyase (2-oxoglutarate-forming) | H+ + Oxalosuccinate → CO2 + 2-Oxoglutarate | cytosol | 1.1.1.42, 4.1.1.- | TGR7_RS09215 | -

Subsystem: Citrate cycle (TCA cycle)